Glutathione metabolism in an organism or community that the file does not name
Subsystem of NceranaeBRL01 (maureencarey/paradigm), a genome-scale metabolic model of an organism or community that the file does not name. It holds 4 reactions and 1 gene.
The model file names no subsystems; reactions are grouped by the subsystem or pathway that their identifiers have in BiGG, VMH, KEGG or MetaCyc, so a group may be only a fragment of its pathway.

- 2 Reduced glutathione + Hydrogen peroxide → Oxidized glutathione + 2 H2O in the extracellular space. Glutathione peroxidase (EC 1.11.1.9), no gene assigned.
- 2 Reduced glutathione + Hydrogen peroxide → Oxidized glutathione + 2 H2O in the cytosol. Glutathione peridoxase (EC 1.11.1.9), encoded by NCER_101139-t26_1-p1.
- AMP + Oxidized glutathione + H+ + Sulfite → Adenosine 5'-phosphosulfate + 2 Reduced glutathione in the cytosol. AMP,sulfite:glutathione-disulfide oxidoreductase (adenosine-5'-phosphosulfate-forming), cytosol (EC 1.8.4.9), no gene assigned.
- Reduced glutathione + H2O → Cys Gly + L-Glutamate in the cytosol. Glutathione hydralase (periplasmic) (EC 3.4.19.13), no gene assigned.